# De Novo Triacylglycerol Biosynthesis TG(20:1(11Z)/18:4(6Z,9Z,12Z,15Z)/22:6(4Z,7Z,10Z,13Z,16Z,19Z)) (SMP0022929, PW023804)

Organism: Homo sapiens
Category: Metabolite Pathway / Metabolic

## Summary
A triglyceride (TG, triacylglycerol, TAG, or triacylglyceride) is an ester derived from glycerol and three fatty acids. Triglycerides are the main constituents of body fat in humans and other animals, as well as vegetable fat. They are also present in the blood to enable the bidirectional transference of adipose fat and blood glucose from the liver, and are a major component of human skin oils. (Wikipedia) De novo biosynthesis of triglycerides is also known as the phosphatidic acid pathway, and it is mainly associated with the liver and adipose tissue. All membrane-localized enzymes are coloured dark green in the image. First, dihydroxyacetone phosphate (or glycerone phosphate) from glycolysis is used by the cytosolic enzyme glycerol-3-phosphate dehydrogenase [NAD(+)] to synthesize sn-glycerol 3-phosphate. Second, the mitochondrial outer membrane enzyme glycerol-3-phosphate acyltransferase esterifies an acyl-group to the sn-1 position of sn-glycerol 3-phosphate to form 1-acyl-sn-glycerol 3-phosphate (lysophosphatidic acid or LPA). The next three steps are localized to the endoplasmic reticulum membrane. The enzyme 1-acyl-sn-glycerol-3-phosphate acyltransferase converts LPA into phosphatidic acid (1,2-diacyl-sn-glycerol 3-phosphate) by esterifying an acyl-group to the sn-2 position of the glycerol backbone. Next, magnesium-dependent phosphatidate phosphatase catalyzes the conversion of phosphatidic acid into diacylglycerol. Last, the enzyme diacylglycerol O-acyltransferase synthesizes triacylglycerol from diacylglycerol and a fatty acyl-CoA.

## Steps
1. NADH + Dihydroxyacetone phosphate + Hydrogen Ion => NAD + Glycerol 3-phosphate; catalyst: Glycerol-3-phosphate dehydrogenase [NAD(+)], cytoplasmic (GPD1)
2. Gondoyl-CoA + Glycerol 3-phosphate => Coenzyme A + LPA(20:1(11Z)/0:0); catalyst: Glycerol-3-phosphate acyltransferase 1, mitochondrial (GPAM)
3. LPA(20:1(11Z)/0:0) + Stearidonoyl-CoA => Coenzyme A + PA(20:1(11Z)/18:4(6Z,9Z,12Z,15Z)); catalyst: 1-acyl-sn-glycerol-3-phosphate acyltransferase alpha (AGPAT1)
4. Water + PA(20:1(11Z)/18:4(6Z,9Z,12Z,15Z)) => DG(20:1(11Z)/18:4(6Z,9Z,12Z,15Z)/0:0) + Phosphate; catalyst: Phosphatidate phosphatase LPIN1 (LPIN1)
5. Docosahexaenoyl-CoA + DG(20:1(11Z)/18:4(6Z,9Z,12Z,15Z)/0:0) => Coenzyme A + TG(20:1(11Z)/18:4(6Z,9Z,12Z,15Z)/22:6(4Z,7Z,10Z,13Z,16Z,19Z)); catalyst: Diacylglycerol O-acyltransferase 1 (DGAT1)

## Linked pathways
Glycolysis via Dihydroxyacetone phosphate

## Proteins
Glycerol-3-phosphate acyltransferase 1, mitochondrial (GPAM, Q9HCL2); Glycerol-3-phosphate dehydrogenase [NAD(+)], cytoplasmic (GPD1, P21695); 1-acyl-sn-glycerol-3-phosphate acyltransferase alpha (AGPAT1, Q99943); Diacylglycerol O-acyltransferase 1 (DGAT1, O75907); Phosphatidate phosphatase LPIN1 (LPIN1, Q14693)

## Metabolites
Coenzyme A; DG(20:1(11Z)/18:4(6Z,9Z,12Z,15Z)/0:0); Dihydroxyacetone phosphate; Docosahexaenoyl-CoA; Glycerol 3-phosphate; Gondoyl-CoA; Hydrogen Ion; LPA(20:1(11Z)/0:0); NAD; NADH; PA(20:1(11Z)/18:4(6Z,9Z,12Z,15Z)); Phosphate; Stearidonoyl-CoA; TG(20:1(11Z)/18:4(6Z,9Z,12Z,15Z)/22:6(4Z,7Z,10Z,13Z,16Z,19Z)); Water

## References
PMID 18238778, PMID 21873652, PMID 16214399, PMID 8944226, PMID 24549054, PMID 7772607, PMID 14702039, PMID 17974005